A KEGG organism pathway
Organism: Peromyscus maniculatus bairdii (prairie deer mouse) (Eukaryotes > Animals > Mammals > Rodents)
The steps and any description are KEGG's general ones. This genome's genes are matched to them by orthology.
Only part of this genome's gene assignments is listed here. (part 1 of 2)

Reaction sequence 1:
Step 1: Acetyl-[acyl-carrier protein] + Malonyl-[acyl-carrier protein] => Acetoacetyl-[acp]. Acetyl-[acyl-carrier protein] + Malonyl-[acyl-carrier protein] <=> Acetoacetyl-[acp] + CO2 + Acyl-carrier protein (R04355, EC 2.3.1.179, 2.3.1.85). Catalysed by fatty acid synthase, animal type: Fasn (102909211); 3-oxoacyl-[acyl-carrier-protein] synthase II: Oxsm (102915643).
Step 2: Acetoacetyl-[acp] => (3R)-3-Hydroxybutanoyl-[acyl-carrier protein]. (3R)-3-Hydroxybutanoyl-[acyl-carrier protein] + NADP+ <=> Acetoacetyl-[acp] + NADPH + H+ (R04533, EC 2.3.1.85, 1.1.1.-). Catalysed by fatty acid synthase, animal type: Fasn; carbonyl reductase 4 / 3-oxoacyl-[acyl-carrier protein] reductase beta subunit: Cbr4 (102910227).
Step 3: (3R)-3-Hydroxybutanoyl-[acyl-carrier protein] => But-2-enoyl-[acyl-carrier protein]. (3R)-3-Hydroxybutanoyl-[acyl-carrier protein] <=> But-2-enoyl-[acyl-carrier protein] + H2O (R04428, EC 2.3.1.85, 4.2.1.-). Catalysed by fatty acid synthase, animal type: Fasn; 3-hydroxyacyl-thioester dehydratase, animal type: Htd2 (121832208).
Step 4: But-2-enoyl-[acyl-carrier protein] => Butyryl-[acp]. Butyryl-[acp] + NADP+ <=> But-2-enoyl-[acyl-carrier protein] + NADPH + H+ (R04430, EC 2.3.1.85, 1.3.1.-). Catalysed by fatty acid synthase, animal type: Fasn; mitochondrial enoyl-[acyl-carrier protein] reductase / trans-2-enoyl-CoA reductase: Mecr (102916798).
Step 5: Butyryl-[acp] + Malonyl-[acyl-carrier protein] => 3-Oxohexanoyl-[acp]. Butyryl-[acp] + Malonyl-[acyl-carrier protein] <=> 3-Oxohexanoyl-[acp] + CO2 + Acyl-carrier protein (R04952, EC 2.3.1.179, 2.3.1.85). Catalysed by fatty acid synthase, animal type: Fasn; 3-oxoacyl-[acyl-carrier-protein] synthase II: Oxsm.
Step 6: 3-Oxohexanoyl-[acp] => (3R)-3-Hydroxyhexanoyl-[acyl-carrier protein]. (3R)-3-Hydroxyhexanoyl-[acyl-carrier protein] + NADP+ <=> 3-Oxohexanoyl-[acp] + NADPH + H+ (R04953, EC 2.3.1.85, 1.1.1.-). Catalysed by fatty acid synthase, animal type: Fasn; carbonyl reductase 4 / 3-oxoacyl-[acyl-carrier protein] reductase beta subunit: Cbr4.
Step 7: (3R)-3-Hydroxyhexanoyl-[acyl-carrier protein] => trans-Hex-2-enoyl-[acp]. (3R)-3-Hydroxyhexanoyl-[acyl-carrier protein] <=> trans-Hex-2-enoyl-[acp] + H2O (R04954, EC 2.3.1.85, 4.2.1.-). Catalysed by fatty acid synthase, animal type: Fasn; 3-hydroxyacyl-thioester dehydratase, animal type: Htd2.
Step 8: trans-Hex-2-enoyl-[acp] => Hexanoyl-[acp]. Hexanoyl-[acp] + NADP+ <=> trans-Hex-2-enoyl-[acp] + NADPH + H+ (R04956, EC 2.3.1.85, 1.3.1.-). Catalysed by fatty acid synthase, animal type: Fasn; mitochondrial enoyl-[acyl-carrier protein] reductase / trans-2-enoyl-CoA reductase: Mecr.
Step 9: Hexanoyl-[acp] + Malonyl-[acyl-carrier protein] => 3-Oxooctanoyl-[acp]. Hexanoyl-[acp] + Malonyl-[acyl-carrier protein] <=> 3-Oxooctanoyl-[acp] + CO2 + Acyl-carrier protein (R04957, EC 2.3.1.179, 2.3.1.85). Catalysed by fatty acid synthase, animal type: Fasn; 3-oxoacyl-[acyl-carrier-protein] synthase II: Oxsm.
Step 10: 3-Oxooctanoyl-[acp] => (3R)-3-Hydroxyoctanoyl-[acyl-carrier protein]. (3R)-3-Hydroxyoctanoyl-[acyl-carrier protein] + NADP+ <=> 3-Oxooctanoyl-[acp] + NADPH + H+ (R04536, EC 2.3.1.85, 1.1.1.-). Catalysed by fatty acid synthase, animal type: Fasn; carbonyl reductase 4 / 3-oxoacyl-[acyl-carrier protein] reductase beta subunit: Cbr4.
Step 11: (3R)-3-Hydroxyoctanoyl-[acyl-carrier protein] => trans-Oct-2-enoyl-[acp]. (3R)-3-Hydroxyoctanoyl-[acyl-carrier protein] <=> trans-Oct-2-enoyl-[acp] + H2O (R04537, EC 2.3.1.85, 4.2.1.-). Catalysed by fatty acid synthase, animal type: Fasn; 3-hydroxyacyl-thioester dehydratase, animal type: Htd2.
Step 12: trans-Oct-2-enoyl-[acp] => Octanoyl-[acp]. Octanoyl-[acp] + NADP+ <=> trans-Oct-2-enoyl-[acp] + NADPH + H+ (R04959, EC 2.3.1.85, 1.3.1.-). Catalysed by fatty acid synthase, animal type: Fasn; mitochondrial enoyl-[acyl-carrier protein] reductase / trans-2-enoyl-CoA reductase: Mecr.
Step 13: Octanoyl-[acp] + Malonyl-[acyl-carrier protein] => 3-Oxodecanoyl-[acp]. Octanoyl-[acp] + Malonyl-[acyl-carrier protein] <=> 3-Oxodecanoyl-[acp] + CO2 + Acyl-carrier protein (R04960, EC 2.3.1.179, 2.3.1.85). Catalysed by fatty acid synthase, animal type: Fasn; 3-oxoacyl-[acyl-carrier-protein] synthase II: Oxsm.
Step 14: 3-Oxodecanoyl-[acp] => (3R)-3-Hydroxydecanoyl-[acyl-carrier protein]. (3R)-3-Hydroxydecanoyl-[acyl-carrier protein] + NADP+ <=> 3-Oxodecanoyl-[acp] + NADPH (R04534, EC 2.3.1.85, 1.1.1.-). Catalysed by fatty acid synthase, animal type: Fasn; carbonyl reductase 4 / 3-oxoacyl-[acyl-carrier protein] reductase beta subunit: Cbr4.
Step 15: (3R)-3-Hydroxydecanoyl-[acyl-carrier protein] => trans-Dec-2-enoyl-[acp]. (3R)-3-Hydroxydecanoyl-[acyl-carrier protein] <=> trans-Dec-2-enoyl-[acp] + H2O (R04535, EC 2.3.1.85, 4.2.1.-). Catalysed by fatty acid synthase, animal type: Fasn; 3-hydroxyacyl-thioester dehydratase, animal type: Htd2.
Step 16: trans-Dec-2-enoyl-[acp] => Decanoyl-[acp]. Decanoyl-[acp] + NADP+ <=> trans-Dec-2-enoyl-[acp] + NADPH + H+ (R04962, EC 2.3.1.85, 1.3.1.-). Catalysed by fatty acid synthase, animal type: Fasn; mitochondrial enoyl-[acyl-carrier protein] reductase / trans-2-enoyl-CoA reductase: Mecr.
Step 17: Decanoyl-[acp] + Malonyl-[acyl-carrier protein] => 3-Oxododecanoyl-[acp]. Decanoyl-[acp] + Malonyl-[acyl-carrier protein] <=> 3-Oxododecanoyl-[acp] + CO2 + Acyl-carrier protein (R04963, EC 2.3.1.179, 2.3.1.85). Catalysed by fatty acid synthase, animal type: Fasn; 3-oxoacyl-[acyl-carrier-protein] synthase II: Oxsm.
Step 18: 3-Oxododecanoyl-[acp] => (3R)-3-Hydroxydodecanoyl-[acyl-carrier protein]. (3R)-3-Hydroxydodecanoyl-[acyl-carrier protein] + NADP+ <=> 3-Oxododecanoyl-[acp] + NADPH + H+ (R04964, EC 2.3.1.85, 1.1.1.-). Catalysed by fatty acid synthase, animal type: Fasn; carbonyl reductase 4 / 3-oxoacyl-[acyl-carrier protein] reductase beta subunit: Cbr4.
Step 19: (3R)-3-Hydroxydodecanoyl-[acyl-carrier protein] => trans-Dodec-2-enoyl-[acp]. (3R)-3-Hydroxydodecanoyl-[acyl-carrier protein] <=> trans-Dodec-2-enoyl-[acp] + H2O (R04965, EC 2.3.1.85, 4.2.1.-). Catalysed by fatty acid synthase, animal type: Fasn; 3-hydroxyacyl-thioester dehydratase, animal type: Htd2.
Step 20: trans-Dodec-2-enoyl-[acp] => Dodecanoyl-[acyl-carrier protein]. Dodecanoyl-[acyl-carrier protein] + NADP+ <=> trans-Dodec-2-enoyl-[acp] + NADPH + H+ (R04725, EC 2.3.1.85, 1.3.1.-). Catalysed by fatty acid synthase, animal type: Fasn; mitochondrial enoyl-[acyl-carrier protein] reductase / trans-2-enoyl-CoA reductase: Mecr.
Step 21: Dodecanoyl-[acyl-carrier protein] + Malonyl-[acyl-carrier protein] => 3-Oxotetradecanoyl-[acp]. Dodecanoyl-[acyl-carrier protein] + Malonyl-[acyl-carrier protein] <=> 3-Oxotetradecanoyl-[acp] + CO2 + Acyl-carrier protein (R04726, EC 2.3.1.179, 2.3.1.85). Catalysed by fatty acid synthase, animal type: Fasn; 3-oxoacyl-[acyl-carrier-protein] synthase II: Oxsm.
Step 22: 3-Oxotetradecanoyl-[acp] => (3R)-3-Hydroxytetradecanoyl-[acyl-carrier protein]. (3R)-3-Hydroxytetradecanoyl-[acyl-carrier protein] + NADP+ <=> 3-Oxotetradecanoyl-[acp] + NADPH + H+ (R04566, EC 2.3.1.85, 1.1.1.-). Catalysed by fatty acid synthase, animal type: Fasn; carbonyl reductase 4 / 3-oxoacyl-[acyl-carrier protein] reductase beta subunit: Cbr4.
Step 23: (3R)-3-Hydroxytetradecanoyl-[acyl-carrier protein] => trans-Tetradec-2-enoyl-[acp]. (3R)-3-Hydroxytetradecanoyl-[acyl-carrier protein] <=> trans-Tetradec-2-enoyl-[acp] + H2O (R04568, EC 2.3.1.85, 4.2.1.-). Catalysed by fatty acid synthase, animal type: Fasn; 3-hydroxyacyl-thioester dehydratase, animal type: Htd2.
Step 24: trans-Tetradec-2-enoyl-[acp] => Tetradecanoyl-[acp]. Tetradecanoyl-[acp] + NADP+ <=> trans-Tetradec-2-enoyl-[acp] + NADPH + H+ (R04967, EC 2.3.1.85, 1.3.1.-). Catalysed by fatty acid synthase, animal type: Fasn; mitochondrial enoyl-[acyl-carrier protein] reductase / trans-2-enoyl-CoA reductase: Mecr.
Step 25: Tetradecanoyl-[acp] + Malonyl-[acyl-carrier protein] => 3-Oxohexadecanoyl-[acp]. Tetradecanoyl-[acp] + Malonyl-[acyl-carrier protein] <=> 3-Oxohexadecanoyl-[acp] + CO2 + Acyl-carrier protein (R04968, EC 2.3.1.179, 2.3.1.85). Catalysed by fatty acid synthase, animal type: Fasn; 3-oxoacyl-[acyl-carrier-protein] synthase II: Oxsm.
Step 26: 3-Oxohexadecanoyl-[acp] => (3R)-3-Hydroxypalmitoyl-[acyl-carrier protein]. (3R)-3-Hydroxypalmitoyl-[acyl-carrier protein] + NADP+ <=> 3-Oxohexadecanoyl-[acp] + NADPH + H+ (R04543, EC 2.3.1.85, 1.1.1.-). Catalysed by fatty acid synthase, animal type: Fasn; carbonyl reductase 4 / 3-oxoacyl-[acyl-carrier protein] reductase beta subunit: Cbr4.
Step 27: (3R)-3-Hydroxypalmitoyl-[acyl-carrier protein] => trans-Hexadec-2-enoyl-[acp]. (3R)-3-Hydroxypalmitoyl-[acyl-carrier protein] <=> trans-Hexadec-2-enoyl-[acp] + H2O (R04544, EC 2.3.1.85, 4.2.1.-). Catalysed by fatty acid synthase, animal type: Fasn; 3-hydroxyacyl-thioester dehydratase, animal type: Htd2.
Step 28: trans-Hexadec-2-enoyl-[acp] => Hexadecanoyl-[acp]. Hexadecanoyl-[acp] + NADP+ <=> trans-Hexadec-2-enoyl-[acp] + NADPH + H+ (R04970, EC 2.3.1.85, 1.3.1.-). Catalysed by fatty acid synthase, animal type: Fasn; mitochondrial enoyl-[acyl-carrier protein] reductase / trans-2-enoyl-CoA reductase: Mecr.

Reaction sequence 2:
Step 1: Palmitoyl-CoA => trans-Hexadec-2-enoyl-CoA. Palmitoyl-CoA + FAD <=> trans-Hexadec-2-enoyl-CoA + FADH2 (R01279, EC 1.3.3.6, 1.3.8.7, 1.3.8.8, 1.3.8.9). Catalysed by acyl-CoA oxidase: Acox1 (102912524), Acox3 (102924658); acyl-CoA dehydrogenase: Acadm (102907905); long-chain-acyl-CoA dehydrogenase: Acadl (102927086); very long chain acyl-CoA dehydrogenase: Acadvl (102908297).
Step 2: trans-Hexadec-2-enoyl-CoA <=> (S)-3-Hydroxyhexadecanoyl-CoA. (S)-3-Hydroxyhexadecanoyl-CoA <=> trans-Hexadec-2-enoyl-CoA + H2O (R04738, EC 4.2.1.17). Catalysed by enoyl-CoA hydratase: Echs1 (102918810); enoyl-CoA hydratase / 3-hydroxyacyl-CoA dehydrogenase / 3,2-trans-enoyl-CoA isomerase: Ehhadh (102908583); enoyl-CoA hydratase / long-chain 3-hydroxyacyl-CoA dehydrogenase: Hadha (102911658).
Step 3: (S)-3-Hydroxyhexadecanoyl-CoA <=> 3-Oxopalmitoyl-CoA. (S)-3-Hydroxyhexadecanoyl-CoA + NAD+ <=> 3-Oxopalmitoyl-CoA + NADH + H+ (R04737, EC 1.1.1.211, 1.1.1.35). Catalysed by 3-hydroxyacyl-CoA dehydrogenase: Hadh (102905727); enoyl-CoA hydratase / 3-hydroxyacyl-CoA dehydrogenase / 3,2-trans-enoyl-CoA isomerase: Ehhadh; enoyl-CoA hydratase / long-chain 3-hydroxyacyl-CoA dehydrogenase: Hadha.
Step 4: 3-Oxopalmitoyl-CoA <=> Tetradecanoyl-CoA + Acetyl-CoA. Tetradecanoyl-CoA + Acetyl-CoA <=> CoA + 3-Oxopalmitoyl-CoA (R03991, EC 2.3.1.16). Catalysed by acetyl-CoA acyltransferase 2: Acaa2 (102912094); acetyl-CoA acyltransferase: Hadhb (102910524); acetyl-CoA acyltransferase 1: 102920646.
Step 5: Tetradecanoyl-CoA => trans-Tetradec-2-enoyl-CoA. Tetradecanoyl-CoA + FAD <=> trans-Tetradec-2-enoyl-CoA + FADH2 (R03990, EC 1.3.3.6, 1.3.8.7, 1.3.8.8, 1.3.8.9). Catalysed by acyl-CoA oxidase: Acox1, Acox3; acyl-CoA dehydrogenase: Acadm; long-chain-acyl-CoA dehydrogenase: Acadl; very long chain acyl-CoA dehydrogenase: Acadvl.
Step 6: trans-Tetradec-2-enoyl-CoA <=> (S)-3-Hydroxytetradecanoyl-CoA. (S)-3-Hydroxytetradecanoyl-CoA <=> trans-Tetradec-2-enoyl-CoA + H2O (R04740, EC 4.2.1.17). Catalysed by enoyl-CoA hydratase: Echs1; enoyl-CoA hydratase / 3-hydroxyacyl-CoA dehydrogenase / 3,2-trans-enoyl-CoA isomerase: Ehhadh; enoyl-CoA hydratase / long-chain 3-hydroxyacyl-CoA dehydrogenase: Hadha.
Step 7: (S)-3-Hydroxytetradecanoyl-CoA <=> 3-Oxotetradecanoyl-CoA. (S)-3-Hydroxytetradecanoyl-CoA + NAD+ <=> 3-Oxotetradecanoyl-CoA + NADH (R04739, EC 1.1.1.211, 1.1.1.35). Catalysed by 3-hydroxyacyl-CoA dehydrogenase: Hadh; enoyl-CoA hydratase / 3-hydroxyacyl-CoA dehydrogenase / 3,2-trans-enoyl-CoA isomerase: Ehhadh; enoyl-CoA hydratase / long-chain 3-hydroxyacyl-CoA dehydrogenase: Hadha.
Step 8: 3-Oxotetradecanoyl-CoA <=> Lauroyl-CoA + Acetyl-CoA. Lauroyl-CoA + Acetyl-CoA <=> CoA + 3-Oxotetradecanoyl-CoA (R03858, EC 2.3.1.16). Catalysed by acetyl-CoA acyltransferase 2: Acaa2; acetyl-CoA acyltransferase: Hadhb; acetyl-CoA acyltransferase 1: 102920646.
Step 9: Lauroyl-CoA => 2-trans-Dodecenoyl-CoA. Lauroyl-CoA + FAD <=> 2-trans-Dodecenoyl-CoA + FADH2 (R03857, EC 1.3.3.6, 1.3.8.7, 1.3.8.8). Catalysed by acyl-CoA oxidase: Acox1, Acox3; acyl-CoA dehydrogenase: Acadm; long-chain-acyl-CoA dehydrogenase: Acadl.
Step 10: 2-trans-Dodecenoyl-CoA <=> (S)-3-Hydroxydodecanoyl-CoA. (S)-3-Hydroxydodecanoyl-CoA <=> 2-trans-Dodecenoyl-CoA + H2O (R04170, EC 4.2.1.17). Catalysed by enoyl-CoA hydratase: Echs1; enoyl-CoA hydratase / 3-hydroxyacyl-CoA dehydrogenase / 3,2-trans-enoyl-CoA isomerase: Ehhadh; enoyl-CoA hydratase / long-chain 3-hydroxyacyl-CoA dehydrogenase: Hadha.
Step 11: (S)-3-Hydroxydodecanoyl-CoA <=> 3-Oxododecanoyl-CoA. (S)-3-Hydroxydodecanoyl-CoA + NAD+ <=> 3-Oxododecanoyl-CoA + NADH + H+ (R04741, EC 1.1.1.211, 1.1.1.35). Catalysed by 3-hydroxyacyl-CoA dehydrogenase: Hadh; enoyl-CoA hydratase / 3-hydroxyacyl-CoA dehydrogenase / 3,2-trans-enoyl-CoA isomerase: Ehhadh; enoyl-CoA hydratase / long-chain 3-hydroxyacyl-CoA dehydrogenase: Hadha.
Step 12: 3-Oxododecanoyl-CoA <=> Decanoyl-CoA + Acetyl-CoA. Decanoyl-CoA + Acetyl-CoA <=> CoA + 3-Oxododecanoyl-CoA (R04742, EC 2.3.1.16). Catalysed by acetyl-CoA acyltransferase 2: Acaa2; acetyl-CoA acyltransferase: Hadhb; acetyl-CoA acyltransferase 1: 102920646.
Step 13: Decanoyl-CoA => trans-Dec-2-enoyl-CoA. Decanoyl-CoA + FAD <=> trans-Dec-2-enoyl-CoA + FADH2 (R04754, EC 1.3.3.6, 1.3.8.7, 1.3.8.8). Catalysed by acyl-CoA oxidase: Acox1, Acox3; acyl-CoA dehydrogenase: Acadm; long-chain-acyl-CoA dehydrogenase: Acadl.
Step 14: trans-Dec-2-enoyl-CoA <=> (S)-Hydroxydecanoyl-CoA. (S)-Hydroxydecanoyl-CoA <=> trans-Dec-2-enoyl-CoA + H2O (R04744, EC 4.2.1.17). Catalysed by enoyl-CoA hydratase: Echs1; enoyl-CoA hydratase / 3-hydroxyacyl-CoA dehydrogenase / 3,2-trans-enoyl-CoA isomerase: Ehhadh; enoyl-CoA hydratase / long-chain 3-hydroxyacyl-CoA dehydrogenase: Hadha.
Step 15: (S)-Hydroxydecanoyl-CoA <=> 3-Oxodecanoyl-CoA. (S)-Hydroxydecanoyl-CoA + NAD+ <=> 3-Oxodecanoyl-CoA + NADH + H+ (R04743, EC 1.1.1.211, 1.1.1.35). Catalysed by 3-hydroxyacyl-CoA dehydrogenase: Hadh; enoyl-CoA hydratase / 3-hydroxyacyl-CoA dehydrogenase / 3,2-trans-enoyl-CoA isomerase: Ehhadh; enoyl-CoA hydratase / long-chain 3-hydroxyacyl-CoA dehydrogenase: Hadha.
Step 16: 3-Oxodecanoyl-CoA <=> Octanoyl-CoA + Acetyl-CoA. Octanoyl-CoA + Acetyl-CoA <=> CoA + 3-Oxodecanoyl-CoA (R03778, EC 2.3.1.16). Catalysed by acetyl-CoA acyltransferase 2: Acaa2; acetyl-CoA acyltransferase: Hadhb; acetyl-CoA acyltransferase 1: 102920646.
Step 17: Octanoyl-CoA => trans-Oct-2-enoyl-CoA. Octanoyl-CoA + FAD <=> trans-Oct-2-enoyl-CoA + FADH2 (R03777, EC 1.3.3.6, 1.3.8.7, 1.3.8.8). Catalysed by acyl-CoA oxidase: Acox1, Acox3; acyl-CoA dehydrogenase: Acadm; long-chain-acyl-CoA dehydrogenase: Acadl.
Step 18: trans-Oct-2-enoyl-CoA <=> (S)-3-Hydroxyoctanoyl-CoA. (S)-3-Hydroxyoctanoyl-CoA <=> trans-Oct-2-enoyl-CoA + H2O (R04746, EC 4.2.1.17). Catalysed by enoyl-CoA hydratase: Echs1; enoyl-CoA hydratase / 3-hydroxyacyl-CoA dehydrogenase / 3,2-trans-enoyl-CoA isomerase: Ehhadh; enoyl-CoA hydratase / long-chain 3-hydroxyacyl-CoA dehydrogenase: Hadha.
Step 19: (S)-3-Hydroxyoctanoyl-CoA <=> 3-Oxooctanoyl-CoA. (S)-3-Hydroxyoctanoyl-CoA + NAD+ <=> 3-Oxooctanoyl-CoA + NADH + H+ (R04745, EC 1.1.1.211, 1.1.1.35). Catalysed by 3-hydroxyacyl-CoA dehydrogenase: Hadh; enoyl-CoA hydratase / 3-hydroxyacyl-CoA dehydrogenase / 3,2-trans-enoyl-CoA isomerase: Ehhadh; enoyl-CoA hydratase / long-chain 3-hydroxyacyl-CoA dehydrogenase: Hadha.
Step 20: 3-Oxooctanoyl-CoA <=> Hexanoyl-CoA + Acetyl-CoA. Hexanoyl-CoA + Acetyl-CoA <=> CoA + 3-Oxooctanoyl-CoA (R04747, EC 2.3.1.16). Catalysed by acetyl-CoA acyltransferase 2: Acaa2; acetyl-CoA acyltransferase: Hadhb; acetyl-CoA acyltransferase 1: 102920646.
Step 21: Hexanoyl-CoA => trans-Hex-2-enoyl-CoA. Hexanoyl-CoA + FAD <=> trans-Hex-2-enoyl-CoA + FADH2 (R04751, EC 1.3.3.6, 1.3.8.1, 1.3.8.5, 1.3.8.7, 1.3.8.8). Catalysed by acyl-CoA oxidase: Acox1, Acox3; butyryl-CoA dehydrogenase: Acads (102907913); acyl-CoA dehydrogenase: Acadm; long-chain-acyl-CoA dehydrogenase: Acadl; short-chain 2-methylacyl-CoA dehydrogenase: Acadsb (102910748).
Step 22: trans-Hex-2-enoyl-CoA <=> (S)-Hydroxyhexanoyl-CoA. (S)-Hydroxyhexanoyl-CoA <=> trans-Hex-2-enoyl-CoA + H2O (R04749, EC 4.2.1.17). Catalysed by enoyl-CoA hydratase: Echs1; enoyl-CoA hydratase / 3-hydroxyacyl-CoA dehydrogenase / 3,2-trans-enoyl-CoA isomerase: Ehhadh; enoyl-CoA hydratase / long-chain 3-hydroxyacyl-CoA dehydrogenase: Hadha.
Step 23: (S)-Hydroxyhexanoyl-CoA <=> 3-Oxohexanoyl-CoA. (S)-Hydroxyhexanoyl-CoA + NAD+ <=> 3-Oxohexanoyl-CoA + NADH + H+ (R04748, EC 1.1.1.211, 1.1.1.35). Catalysed by 3-hydroxyacyl-CoA dehydrogenase: Hadh; enoyl-CoA hydratase / 3-hydroxyacyl-CoA dehydrogenase / 3,2-trans-enoyl-CoA isomerase: Ehhadh; enoyl-CoA hydratase / long-chain 3-hydroxyacyl-CoA dehydrogenase: Hadha.

This pathway is Fatty acid metabolism - Peromyscus maniculatus bairdii (prairie deer mouse).
KEGG pathway pmav01212
Class: Pathway map
